One subsystem of gapfilled_cpd00220_c0 (C-CoMP-STC/GEM-mit1002), a genome-scale metabolic model of an organism or community that the file does not name: 17 reactions and 20 genes.
The model file names no subsystems; reactions are grouped by the subsystem or pathway that their identifiers have in BiGG, VMH, KEGG or MetaCyc, so a group may be only a fragment of its pathway.

reaction | equation | compartment | EC | gene rule | PMID
acetyl-CoA:L-serine O-acetyltransferase | Acetyl-CoA + L-Serine => CoA + O-Acetyl-L-serine | cytosol | 2.3.1.30 | 148 or 1023 or 2707 | -
O3-acetyl-L-serine:hydrogen-sulfide 2-amino-2-carboxyethyltransferase | H2S + O-Acetyl-L-serine => Acetate + L-Cysteine | cytosol | 2.5.1.47, 2.5.1.65 | 2152 | -
L-Cysteine:2-oxoglutarate aminotransferase | 2-Oxoglutarate + L-Cysteine <=> L-Glutamate + Mercaptopyruvate | cytosol | 2.6.1.1, 2.6.1.3 | 2073 or 2183 | -
3-Sulfino-L-alanine:2-oxoglutarate aminotransferase | 2-Oxoglutarate + 3-Sulfinoalanine <=> L-Glutamate + 3-Sulfinopyruvate | cytosol | 2.6.1.1 | - | -
O-Succinyl-L-homoserine succinate-lyase (adding cysteine) | L-Cysteine + O-Succinyl-L-homoserine <=> Succinate + H+ + (2R)-2-azaniumyl-4-{[(2R)-2-azaniumyl-2-carboxylatoethyl]sulfanyl}butanoate | cytosol | 2.5.1.48, 4.2.99.9 | 2180 or 3053 | -
Methylthioadenosine methylthioribohydrolase | H2O + 5-Methylthioadenosine <=> Adenine + 5-Methylthio-D-ribose | cytosol | 3.2.2.16, 3.2.2.9 | (3767 or 3037) and (3767 or 3037) | -
S-Adenosyl-L-homocysteine homocysteinylribohydrolase | H2O + S-Adenosyl-homocysteine <=> Adenine + S-Ribosylhomocysteine | cytosol | 3.2.2.9 | 3767 or 3037 | -
Acetyl-CoA:L-homoserine O-acetyltransferase | Acetyl-CoA + L-Homoserine => CoA + O-Acetyl-L-homoserine | cytosol | 2.3.1.31 | 1397 | -
O-acetyl-L-homoserine acetate-lyase (L-homocysteine forming) | H2S2O3 + O-Acetyl-L-homoserine + trdrd => Acetate + H+ + Sulfite + Homocysteine + trdox | cytosol | - | 2180 or 3053 | -
5-Methyltetrahydropteroyltri-L-glutamate:L-homocysteine S-methyltransferase | Homocysteine + 5-Methyltetrahydropteroyltri-L-glutamate <=> L-Methionine + Tetrahydropteroyltri-L-glutamate | cytosol | 2.1.1.14 | 2265 | -
ATP:L-methionine S-adenosyltransferase | H2O + ATP + L-Methionine => Phosphate + PPi + S-Adenosyl-L-methionine + H+ | cytosol | 2.5.1.6 | 838 | -
L-methionine:oxidized-thioredoxin S-oxidoreductase | H2O + L-Methionine + trdox <=> L-Methionine S-oxide + trdrd | cytosol | 1.8.4.13, 1.8.4.14 | 1942 or 3315 or 2968 | -
5-Methyltetrahydrofolate:L-homocysteine S-methyltransferase | Homocysteine + 5-Methyltetrahydrofolate <=> L-Methionine + Tetrahydrofolate | cytosol | 2.1.1.13 | 1086 or 1085 | -
S-Adenosyl-L-homocysteine hydrolase | H2O + S-Adenosyl-homocysteine <=> Homocysteine + Adenosine | cytosol | 3.3.1.1 | 3168 | -
O-acetyl-L-homoserine:hydrogen sulfide S-(3-amino-3-carboxypropyl)transferase | H2S + O-Acetyl-L-homoserine => Acetate + Homocysteine | cytosol | 2.5.1.49, 4.2.99.10 | 2180 or 3053 | -
Succinyl-CoA:L-homoserine O-succinyltransferase | Succinyl-CoA + L-Homoserine => CoA + O-Succinyl-L-homoserine | cytosol | 2.3.1.46 | 1084 | -
O4-succinyl-L-homoserine:hydrogen sulfide S-(3-amino-3-carboxypropyl)transferase | H2S + O-Succinyl-L-homoserine => Succinate + Homocysteine | cytosol | 2.5.1.-, 2.5.1.48 | 2180 or 3053 | -

Genes: 148, 1023, 2707, 3767, 3037, 2152, 2180, 3053, 2265, 838, 2073, 2183, 1942, 3315, 2968, 1397, 1086, 1085, 3168, 1084

Subsystem: Cysteine and methionine metabolism